One subsystem of EMBL GEMs Lachnospiraceae bacterium KH1P17, a genome-scale metabolic model of Lachnospiraceae bacterium KH1P17: 20 reactions and 19 genes.
The model file names no subsystems; reactions are grouped by the subsystem or pathway that their identifiers have in BiGG, VMH, KEGG or MetaCyc, so a group may be only a fragment of its pathway.

reaction | equation | compartment | EC | gene rule | PMID
Adenylosuccinate synthase | L-Aspartate + GTP + IMP -> N6-(1,2-Dicarboxyethyl)-AMP + GDP + 2 H+ + Phosphate | cytosol | 6.3.4.4 | WP_079482779.1 | -
Adenylsuccinate lyase | N6-(1,2-Dicarboxyethyl)-AMP <-> AMP + Fumarate | cytosol | 4.3.2.2 | WP_079482780.1 | -
Adenylosuccinate lyase | (S)-2-[5-Amino-1-(5-phospho-D-ribosyl)imidazole-4-carboxamido]succinate <-> 5-Amino-1-(5-Phospho-D-ribosyl)imidazole-4-carboxamide + Fumarate | cytosol | 4.3.2.2 | WP_079482780.1 | -
Phosphoribosylaminoimidazolecarboxamide formyltransferase | 10-Formyltetrahydrofolate + 5-Amino-1-(5-Phospho-D-ribosyl)imidazole-4-carboxamide <-> 5-Formamido-1-(5-phospho-D-ribosyl)imidazole-4-carboxamide + 5,6,7,8-Tetrahydrofolate | cytosol | 2.1.2.3 | WP_079485634.1 | -
IMP cyclohydrolase | H2O + IMP <-> 5-Formamido-1-(5-phospho-D-ribosyl)imidazole-4-carboxamide | cytosol | 3.5.4.10 | WP_079485634.1 | -
Phosphoribosylglycinamide formyltransferase | 10-Formyltetrahydrofolate + N1-(5-Phospho-D-ribosyl)glycinamide <-> N2-Formyl-N1-(5-phospho-D-ribosyl)glycinamide + H+ + 5,6,7,8-Tetrahydrofolate | cytosol | 2.1.2.2 | WP_079482827.1 | -
Phosphoribosylformylglycinamidine synthase | ATP + N2-Formyl-N1-(5-phospho-D-ribosyl)glycinamide + L-Glutamine + H2O -> ADP + 2-(Formamido)-N1-(5-phospho-D-ribosyl)acetamidine + L-Glutamate + H+ + Phosphate | cytosol | 6.3.5.3 | WP_079482813.1 | -
Phosphoribosylaminoimidazole synthase | ATP + 2-(Formamido)-N1-(5-phospho-D-ribosyl)acetamidine -> ADP + 5-amino-1-(5-phospho-D-ribosyl)imidazole + 2 H+ + Phosphate | cytosol | 6.3.3.1 | WP_079482828.1 | -
Aspartate carbamoyltransferase | L-Aspartate + Carbamoyl phosphate -> N-Carbamoyl-L-aspartate + H+ + Phosphate | cytosol | 2.1.3.2 | WP_079486465.1 and WP_079486550.1 | -
Dihydroorotase | (S)-Dihydroorotate + H2O <-> N-Carbamoyl-L-aspartate + H+ | cytosol | 3.5.2.3 | WP_079483027.1 | -
CTP synthase (glutamine) | ATP + L-Glutamine + H2O + UTP -> ADP + CTP + L-Glutamate + 2 H+ + Phosphate | cytosol | 6.3.4.2 | WP_079485076.1 | -
Dihydoorotic acid dehydrogenase  irreversible | (S)-Dihydroorotate + O2 -> Hydrogen peroxide + Orotate | cytosol | 1.3.99.11 | - | -
Orotate phosphoribosyltransferase | Orotidine 5'-phosphate + Diphosphate <-> Orotate + 5-Phospho-alpha-D-ribose 1-diphosphate | cytosol | 2.4.2.10 | WP_079482832.1 | -
Glutamine phosphoribosyldiphosphate amidotransferase | L-Glutamine + H2O + 5-Phospho-alpha-D-ribose 1-diphosphate -> L-Glutamate + Diphosphate + 5-Phospho-beta-D-ribosylamine | cytosol | 2.4.2.14 | WP_079482781.1 | -
Phosphoribosylglycinamide synthase | ATP + Glycine + 5-Phospho-beta-D-ribosylamine <-> ADP + N1-(5-Phospho-D-ribosyl)glycinamide + H+ + Phosphate | cytosol | 6.3.4.13 | WP_079482826.1 | -
IMP dehydrogenase | H2O + IMP + NAD+ -> H+ + NADH + Xanthosine 5'-phosphate | cytosol | 1.1.1.205 | WP_079486668.1 | -
GMP synthase | ATP + L-Glutamine + H2O + Xanthosine 5'-phosphate -> AMP + L-Glutamate + GMP + 2 H+ + Diphosphate | cytosol | 6.3.5.2 | WP_079486894.1 | -
Guanylate kinase  GMPdATP | DATP + GMP <-> DADP + GDP | cytosol | 2.7.4.8 | WP_079485164.1 | -
Orotidine-5'-phosphate decarboxylase | H+ + Orotidine 5'-phosphate -> CO2 + UMP | cytosol | 4.1.1.23 | WP_079482833.1 | -
Phosphoribosylaminoimidazolesuccinocarboxamide synthase | 5-amino-1-(5-phospho-D-ribosyl)imidazole-4-carboxylate + L-Aspartate + ATP -> (S)-2-[5-Amino-1-(5-phospho-D-ribosyl)imidazole-4-carboxamido]succinate + ADP + H+ + Phosphate | cytosol | 6.3.2.6 | WP_079484410.1 or WP_079485589.1 | -

Subsystem: Purine and Pyrimidine Biosynthesis